One subsystem of 1196162.3 (emmamglass/PATHGENN), a genome-scale metabolic model of Listeria monocytogenes serotype 4b str. 10-0809: 11 reactions and 16 genes.
The model file names no subsystems; reactions are grouped by the subsystem or pathway that their identifiers have in BiGG, VMH, KEGG or MetaCyc, so a group may be only a fragment of its pathway.
Gene identifiers with a prefix, such as chit:FW415_06790, appear to be sequence matches in KEGG and can belong to other species.

reaction | equation | compartment | EC | gene rule | PMID
scyllo-inositol:NADP+ oxidoreductase | scyllo-Inositol + NADP ⇌ NADPH + H+ + 2-Inosose | cytosol | 1.1.1.-, 1.1.1.371 | chit:FW415_06790 or lmf:LMOf2365_2191 or liv:LIV_1702 or bco:Bcell_0482 | -
2,4,6/3,5-Pentahydroxycyclohexanone hydro-lyase | 2-Inosose → DKDI + H2O | cytosol | 4.2.1.44 | eav:EH197_20120 or aua:M673_18910 or aalg:AREALGSMS7_04003 | -
2,4,6/3,5-pentahydroxycyclohexanone 2-isomerase | (2R,3R,4S,5S,6R)-2,3,4,5,6-pentahydroxycyclohexanone ⇌ 2-Inosose | cytosol | 5.3.99.-, 5.3.99.11 | bami:KSO_000740 | -
Scyllo-Inositol:Nad+ Oxidoreductase | scyllo-Inositol + NAD ⇌ NADH + H+ + 2-Inosose | cytosol | 1.1.1.-, 1.1.1.370 | bkw:BkAM31D_22510 | -
D-Chiro-Inositol:Nad+ Oxidoreductase | (+)-chiro-inositol + NAD ⇌ (2R,3R,4S,5S,6R)-2,3,4,5,6-pentahydroxycyclohexanone + NADH + H+ | cytosol | 1.1.1.18, 1.1.1.369 | rbz:B9057_15570 | -
ATP:5-dehydro-2-deoxy-D-gluconate 6-phosphotransferase | 5-Dehydro-2-deoxy-D-gluconate + ATP ⇌ ADP + H+ + DKHP | cytosol | 2.7.1.92 | lmf:LMOf2365_0397 | -
2-Deoxy-5-Keto-D-Gluconic Acid 6-Phosphate Dihydroxyacetone Phosphate-Lyase | DKHP ⇌ 3-Oxopropanoate + Glycerone-phosphate | cytosol | 4.1.2.29 | lmo:lmo2556 | -
3D-(3,5/4)-Trihydroxycyclohexane-1,2-Dione Acylhydrolase (Decyclizing) | 5-Deoxy glucuronic acid + H+ → H2O + DKDI | cytosol | 3.7.1.-, 3.7.1.22 | lmf:LMOf2365_0398 | -
5-Deoxy-Glucuranate Isomerase | 5-Deoxy glucuronic acid ⇌ DKH | cytosol | 5.3.1.- | lmf:LMOf2365_0396 | -
1D-myo-Inositol 1-phosphate phosphohydrolase | Inositol 1-phosphate + H2O → Phosphate + L-Inositol | cytosol | 3.1.3.25 | eat:EAT1b_2794 or lmf:LMOf2365_1083 | -
1D-myo-Inositol 4-phosphate phosphohydrolase | Inositol 4-phosphate + H2O → Phosphate + L-Inositol | cytosol | 3.1.3.25 | eat:EAT1b_2794 or lmf:LMOf2365_1083 | -

Subsystem: Inositol phosphate metabolism